One subsystem of KBase model GCF_000511355.1, a genome-scale metabolic model of Leisingera methylohalidivorans DSM 14336: 9 reactions and 7 genes.
The model file names no subsystems; reactions are grouped by the subsystem or pathway that their identifiers have in BiGG, VMH, KEGG or MetaCyc, so a group may be only a fragment of its pathway.

- D-Ribulose5-phosphate -> Formate + H+ + 3-4-dihydroxy-2-butanone4-phosphate in the cytosol. D-ribulose 5-phosphate formate-lyase (L-3,4-dihydroxybutan-2-one 4-phosphate-forming) (EC 4.1.99.12), encoded by METH_RS12440 and METH_RS18355.
- 4--1-D-Ribitylamino-5-aminouracil + 3-4-dihydroxy-2-butanone4-phosphate <-> 2 H2O + Phosphate + H+ + 6-7-Dimethyl-8--1-D-ribityllumazine in the cytosol. 5-amino-6-(D-ribitylamino)uracil butanedionetransferase (EC 2.5.1.78), encoded by METH_RS12435 and METH_RS19690.
- H+ + 2 6-7-Dimethyl-8--1-D-ribityllumazine -> Riboflavin + 4--1-D-Ribitylamino-5-aminouracil in the cytosol. 6,7-Dimethyl-8-(1-D-ribityl)lumazine:6,7-dimethyl-8-(1-D-ribityl)lumazine 2,3-butanediyltransferase (EC 2.5.1.9), encoded by METH_RS12450.
- ATP + Riboflavin <-> ADP + FMN + H+ in the cytosol. ATP:riboflavin 5'-phosphotransferase (EC 2.7.1.26), encoded by METH_RS04650.
- ATP + FMN -> PPi + FAD in the cytosol. ATP:FMN adenylyltransferase (EC 2.7.7.2), encoded by METH_RS04650.
- 3 H2O + GTP -> PPi + Formate + 3 H+ + 2,5-Diamino-6-(5'-phosphoribosylamino)-4-pyrimidineone in the cytosol. GTP 7,8-8,9-dihydrolase (diphosphate-forming) (EC 3.5.4.25), encoded by METH_RS12440 and METH_RS18355.
- H2O + H+ + 2,5-Diamino-6-(5'-phosphoribosylamino)-4-pyrimidineone -> NH3 + 5-Amino-6--5-phosphoribosylaminouracil in the cytosol. 2,5-Diamino-6-hydroxy-4-(5-phosphoribosylamino)-pyrimidine 2-aminohydrolase (EC 3.5.4.26), encoded by METH_RS12470.
- NADP + 5-Amino-6--5-phosphoribitylaminouracil <-> NADPH + H+ + 5-Amino-6--5-phosphoribosylaminouracil in the cytosol. 5-amino-6-(5-phosphoribitylamino)uracil:NADP+ 1'-oxidoreductase (EC 1.1.1.193), encoded by METH_RS12470.
- H2O + 5-Amino-6--5-phosphoribitylaminouracil -> Phosphate + 4--1-D-Ribitylamino-5-aminouracil in the cytosol. pyrimidine phosphatase (EC 3.1.3.-, 3.1.3.104), no gene assigned.

Subsystem: Riboflavin metabolism